One subsystem of imIsor_annotated (weilandtd/flux-transfomer), a genome-scale metabolic model of an organism or community that the file does not name: 9 reactions.
The model file names no subsystems; reactions are grouped by the subsystem or pathway that their identifiers have in BiGG, VMH, KEGG or MetaCyc, so a group may be only a fragment of its pathway.

- H+ + 5,10-methylenetetrahydrofolate + NADPH → 5-methyltetrahydrofolate + NADP(+) in the cytosol. 5 10 methylenetetrahydrofolatereductase  NADPH (EC 1.5.1.20), no gene assigned.
- 5,10-methylenetetrahydrofolate + NADP(+) ⇌ 5,10-methenyl-THF + NADPH in the cytosol. Methylenetetrahydrofolate dehydrogenase (NADP) (EC 1.5.1.5), no gene assigned.
- H2O + 5,10-methenyl-THF ⇌ 10-formyl-THF + H+ in the cytosol. Methenyltetrahydrofolate cyclohydrolase (EC 1.5.1.15, 3.5.4.9), no gene assigned.
- ATP + formate + THF ⇌ 10-formyl-THF + ADP + phosphate in the cytosol. FTHFL_c, no gene assigned.
- 5,10-methylenetetrahydrofolate + NAD → 5,10-methenyl-THF + NADH in the cytosol. Methylenetetrahydrofolate dehydrogenase  NAD (EC 1.5.1.15), no gene assigned.
- L-glycine + NAD + THF ⇌ CO2 + 5,10-methylenetetrahydrofolate + NADH + ammonium in the mitochondrion. Glycine Cleavage System (EC 1.4.4.2, 1.8.1.4, 2.1.2.10), no gene assigned.
- 5,10-methylenetetrahydrofolate + NADP(+) ⇌ 5,10-methenyl-THF + NADPH in the mitochondrion. Methylenetetrahydrofolate dehydrogenase (NADP) (EC 1.5.1.5), no gene assigned.
- H2O + 5,10-methenyl-THF ⇌ 10-formyl-THF + H+ in the mitochondrion. Methenyltetrahydrofolate cyclohydrolase (EC 1.5.1.15, 3.5.4.9), no gene assigned.
- ATP + formate + THF ⇌ 10-formyl-THF + ADP + phosphate in the mitochondrion. FTHFL_m, no gene assigned.

Subsystem: Folate Metabolism